AGORA2 Helicobacter pylori Hp H 18: Glutamate metabolism
Organism: Helicobacter pylori Hp H 18
7 reactions and 11 genes.
Reactions are grouped by the subsystem they have in other AGORA2 strains.

- D-Glutamate ⇌ L-glutamate in the cytoplasm. glutamate racemase (EC 5.1.1.3), encoded by AYS30_RS03145 or WP_000690383.1 or AYS30_RS03230 or WP_000232364.1. MetaNetX MNXR31606.
- ATP + L-glutamate + proton ⇌ ADP + L-Glutamyl 1-phosphate in the cytoplasm. ATP:L-glutamate 1-phosphotransferase, encoded by AYS30_RS07605 or WP_000879986.1.
- ATP + L-glutamate + Ammonium → ADP + L-glutamine + proton + hydrogenphosphate in the cytoplasm. Glutamine Synthetase (EC 6.3.1.2), encoded by AYS30_RS02950. Rhea 16172; KEGG R00253; MetaNetX MNXR100024.
- L-glutamate + proton → 4-Aminobutanoate + Carbon dioxide in the cytoplasm. Glutamate Decarboxylase (EC 4.1.1.15), encoded by WP_001158582.1 or AYS30_RS03880. Rhea 17788; KEGG R00261; MetaNetX MNXR95942.
- L-glutamate + Water + Nicotinamide adenine dinucleotide phosphate ⇌ 2-Oxoglutarate + proton + Nicotinamide adenine dinucleotide phosphate - reduced + Ammonium in the cytoplasm. glutamate dehydrogenase (NADP) (EC 1.4.1.4), encoded by AYS30_RS03665. MetaNetX MNXR82980.
- 1-Pyrroline-5-carboxylate + 2 Water + Nicotinamide adenine dinucleotide → L-glutamate + proton + Nicotinamide adenine dinucleotide - reduced in the cytoplasm. 1-pyrroline-5-carboxylate dehydrogenase (EC 1.5.1.12), encoded by AYS30_RS00815. MetaNetX MNXR69619.
- L-Glutamate 5-semialdehyde + Water + Nicotinamide adenine dinucleotide → L-glutamate + 2 proton + Nicotinamide adenine dinucleotide - reduced in the cytoplasm. 1-pyrroline-5-carboxylate dehydrogenase (EC 1.5.1.12), encoded by AYS30_RS00815. MetaNetX MNXR32297.